galactolipid synthesis, eukaryotic pathway in an organism or community that the file does not name
Subsystem of Model Exported from COBRA Toolbox (emilpaulitz/PCM), a genome-scale metabolic model of an organism or community that the file does not name. It holds 10 reactions and 3 genes.

1. monogalactosyldiacylglycerol synthase, EC 2.4.1.46
   UDP-alpha-D-galactose [chloroplast] + [GL0201] DG(16:0/18:2(9Z,12Z)), eukaryotic [chloroplastMembrane] -> Uridine diphosphate [chloroplast] + H+, proton [chloroplast] + [GL0501] MGDG(16:0/18:2(9Z,12Z)), eukaryotic [chloroplastMembrane]
   Evidence: PMID 11553816

2. omega-6 fatty acid desaturase, chloroplastic, EC 1.14.19.23
   O2, oxygen [chloroplast] + 2 H+, proton [chloroplast] + 2 Reduced ferredoxin [chloroplast] + [GL0501] MGDG(18:1(9Z)/18:2(9Z,12Z)) [chloroplastMembrane] -> 2 H2O, water [chloroplast] + 2 Oxidized ferredoxin [chloroplast] + [GL0501] MGDG(18:2(9Z,12Z)/18:2(9Z,12Z)) [chloroplastMembrane]
   Genes: ATTanz_1_4G38130

3. sn-2 acyl-lipid omega-3 desaturase, chloroplastic, EC 1.14.19.35
   O2, oxygen [chloroplast] + 2 H+, proton [chloroplast] + 2 Reduced ferredoxin [chloroplast] + [GL0501] MGDG(18:2(9Z,12Z)/18:2(9Z,12Z)) [chloroplastMembrane] -> 2 H2O, water [chloroplast] + 2 Oxidized ferredoxin [chloroplast] + [GL0501] MGDG(18:2(9Z,12Z)_18:3(9Z,12Z,15Z)) [chloroplastMembrane]
   Genes: ATTanz_1_3G19990 or ATTanz_1_5G14330
   Evidence: PMID 15545277

4. sn-2 acyl-lipid omega-3 desaturase, chloroplastic, EC 1.14.19.35
   O2, oxygen [chloroplast] + 2 H+, proton [chloroplast] + 2 Reduced ferredoxin [chloroplast] + [GL0501] MGDG(18:2(9Z,12Z)_18:3(9Z,12Z,15Z)) [chloroplastMembrane] -> 2 H2O, water [chloroplast] + 2 Oxidized ferredoxin [chloroplast] + [GL0501] MGDG(18:3(9Z,12Z,15Z)/18:3(9Z,12Z,15Z)) [chloroplastMembrane]
   Genes: ATTanz_1_3G19990 or ATTanz_1_5G14330
   Evidence: PMID 15545277

5. sn-2 acyl-lipid omega-3 desaturase, chloroplastic, EC 1.14.19.35
   O2, oxygen [chloroplast] + 2 H+, proton [chloroplast] + 2 Reduced ferredoxin [chloroplast] + [GL0501] MGDG(16:0/18:2(9Z,12Z)), eukaryotic [chloroplastMembrane] -> 2 H2O, water [chloroplast] + 2 Oxidized ferredoxin [chloroplast] + [GL0501] MGDG(16:0/18:3(9Z,12Z,15Z)), eukaryotic [chloroplastMembrane]
   Genes: ATTanz_1_3G19990 or ATTanz_1_5G14330
   Evidence: PMID 15545277

6. omega-6 fatty acid desaturase, chloroplastic, EC 1.14.19.23
   O2, oxygen [chloroplast] + 2 H+, proton [chloroplast] + 2 Reduced ferredoxin [chloroplast] + [GL0501] DGDG(18:1(9Z)_18:2(9Z,12Z)) [chloroplastMembrane] -> 2 H2O, water [chloroplast] + 2 Oxidized ferredoxin [chloroplast] + [GL0501] DGDG(18:2(9Z,12Z)/18:2(9Z,12Z)) [chloroplastMembrane]
   Genes: ATTanz_1_4G38130

7. sn-2 acyl-lipid omega-3 desaturase, chloroplastic, EC 1.14.19.35
   O2, oxygen [chloroplast] + 2 H+, proton [chloroplast] + 2 Reduced ferredoxin [chloroplast] + [GL0501] DGDG(18:2(9Z,12Z)/18:2(9Z,12Z)) [chloroplastMembrane] -> 2 H2O, water [chloroplast] + 2 Oxidized ferredoxin [chloroplast] + [GL0501] DGDG(18:2(9Z,12Z)_18:3(9Z,12Z,15Z)) [chloroplastMembrane]
   Genes: ATTanz_1_3G19990 or ATTanz_1_5G14330
   Evidence: PMID 15545277

8. sn-2 acyl-lipid omega-3 desaturase, chloroplastic, EC 1.14.19.35
   O2, oxygen [chloroplast] + 2 H+, proton [chloroplast] + 2 Reduced ferredoxin [chloroplast] + [GL0501] DGDG(18:2(9Z,12Z)_18:3(9Z,12Z,15Z)) [chloroplastMembrane] -> 2 H2O, water [chloroplast] + 2 Oxidized ferredoxin [chloroplast] + [GL0501] DGDG(18:3(9Z,12Z,15Z)/18:3(9Z,12Z,15Z)) [chloroplastMembrane]
   Genes: ATTanz_1_3G19990 or ATTanz_1_5G14330
   Evidence: PMID 15545277

9. sn-2 acyl-lipid omega-3 desaturase, chloroplastic, EC 1.14.19.35
   O2, oxygen [chloroplast] + 2 H+, proton [chloroplast] + 2 Reduced ferredoxin [chloroplast] + [GL0501] DGDG(16:0/18:2(9Z,12Z)), eukaryotic [chloroplastMembrane] -> 2 H2O, water [chloroplast] + 2 Oxidized ferredoxin [chloroplast] + [GL0501] DGDG(16:0/18:3(9Z,12Z,15Z)), eukaryotic [chloroplastMembrane]
   Genes: ATTanz_1_3G19990 or ATTanz_1_5G14330
   Evidence: PMID 15545277

10. monogalactosyldiacylglycerol synthase, EC 2.4.1.46
   UDP-alpha-D-galactose [chloroplast] + [GL0201] DG(18:2(9Z,12Z)/18:2(9Z,12Z)) [chloroplastMembrane] -> Uridine diphosphate [chloroplast] + H+, proton [chloroplast] + [GL0501] MGDG(18:2(9Z,12Z)/18:2(9Z,12Z)) [chloroplastMembrane]
   Evidence: PMID 11553816

Genes: ATTanz_1_4G38130, ATTanz_1_3G19990, ATTanz_1_5G14330